Achromobacter xylosoxidans GCA_016728825.1 (cristalzucsd/Achromobacter_xylosoxidans): Pentose phosphate pathway
Organism: Achromobacter xylosoxidans
11 reactions and 11 genes.
The model file names no subsystems; reactions are grouped by the subsystem or pathway that their identifiers have in BiGG, VMH, KEGG or MetaCyc, so a group may be only a fragment of its pathway.

1. Sedoheptulose 1,7-bisphosphate D-glyceraldehyde-3-phosphate-lyase (FBA3), EC 4.1.2.13
   Sedoheptulose 1,7-bisphosphate ⇌ Dihydroxyacetone phosphate + D-Erythrose 4-phosphate  (cytoplasm)
   Genes: G_QQV13920__46__1 [QQV13920.1]
   Rhea 30167, 30170; KEGG R01829; MetaNetX MNXR99461

2. Transaldolase (TALA), EC 2.2.1.2
   Glyceraldehyde 3-phosphate + Sedoheptulose 7-phosphate ⇌ D-Erythrose 4-phosphate + D-Fructose 6-phosphate  (cytoplasm)
   Genes: G_QQV13859__46__1 [QQV13859.1] or G_QQV13859__46__1 [QQV13859.1]
   Rhea 17056, 17055; KEGG R01827; MetaNetX MNXR104715

3. Transketolase (TKT2), EC 2.2.1.1
   D-Xylulose 5-phosphate + D-Erythrose 4-phosphate ⇌ Glyceraldehyde 3-phosphate + D-Fructose 6-phosphate  (cytoplasm)
   Genes: (G_QQV13389__46__1 [QQV13389.1] and G_QQV17651__46__1 [QQV17651.1]) or G_QQV13964__46__1 [QQV13964.1]
   Rhea 27627, 27628; KEGG R01830; MetaNetX MNXR104869

4. Transketolase (TKT1), EC 2.2.1.1
   Alpha-D-Ribose 5-phosphate + D-Xylulose 5-phosphate ⇌ Glyceraldehyde 3-phosphate + Sedoheptulose 7-phosphate  (cytoplasm)
   Genes: G_QQV13964__46__1 [QQV13964.1] or G_QQV17651__46__1 [QQV17651.1] or G_QQV13964__46__1 [QQV13964.1]
   MetaNetX MNXR104868

5. Ribose-5-phosphate isomerase (RPI), EC 5.3.1.6
   Alpha-D-Ribose 5-phosphate ⇌ D-Ribulose 5-phosphate  (cytoplasm)
   Genes: G_QQV17039__46__1 [QQV17039.1]
   MetaNetX MNXR104084

6. Ribulose 5-phosphate 3-epimerase (RPE), EC 5.1.3.1
   D-Ribulose 5-phosphate ⇌ D-Xylulose 5-phosphate  (cytoplasm)
   Genes: G_QQV15435__46__1 [QQV15435.1]
   Rhea 13677, 13680; KEGG R01529; MetaNetX MNXR104083

7. Glucose 6-phosphate dehydrogenase (G6PDH2r), EC 1.1.1.363, 1.1.1.49
   NADP+ + D-Glucose 6-phosphate ⇌ H+ + 6-phospho-D-glucono-1,5-lactone + NADPH  (cytoplasm)
   Genes: G_QQV17486__46__1 [QQV17486.1]
   Rhea 15842, 15843; KEGG R00835; MetaNetX MNXR99907

8. 6-phosphogluconolactonase (PGL), EC 3.1.1.31
   H2O + 6-phospho-D-glucono-1,5-lactone → H+ + 6-Phospho-D-gluconate  (cytoplasm)
   Genes: G_QQV13720__46__1 [QQV13720.1]
   Rhea 12559, 12556; KEGG R02035; MetaNetX MNXR102539

9. 6-phosphogluconate dehydratase (EDD), EC 4.2.1.12
   6-Phospho-D-gluconate → H2O + 2-Dehydro-3-deoxy-D-gluconate 6-phosphate  (cytoplasm)
   Genes: G_QQV15877__46__1 [QQV15877.1]
   Rhea 17280, 17278; KEGG R02036; MetaNetX MNXR97898

10. 2-dehydro-3-deoxy-phosphogluconate aldolase (EDA), EC 4.1.2.14, 4.1.2.55
   2-Dehydro-3-deoxy-D-gluconate 6-phosphate → Glyceraldehyde 3-phosphate + Pyruvate  (cytoplasm)
   Genes: G_QQV16058__46__1 [QQV16058.1]
   Rhea 17092, 17091; KEGG R05605; MetaNetX MNXR97897

11. Phosphogluconate dehydrogenase (GND), EC 1.1.1.44, 1.1.1.351
   6-Phospho-D-gluconate + NADP+ → D-Ribulose 5-phosphate + NADPH + CO2  (cytoplasm)
   Rhea 10116, 10117; KEGG R01528; MetaNetX MNXR100389

Genes: G_QQV16058__46__1, G_QQV15435__46__1, G_QQV13859__46__1, G_QQV13964__46__1, G_QQV17651__46__1, G_QQV15877__46__1, G_QQV13920__46__1, G_QQV13389__46__1, G_QQV17039__46__1, G_QQV17486__46__1, G_QQV13720__46__1